One subsystem of SRR9274953.asm1 (Gibbons-Lab/2021_microbiome_course_data), a genome-scale metabolic model of an organism or community that the file does not name: 73 reactions and 1 gene.
The model file names no subsystems; reactions are grouped by the subsystem or pathway that their identifiers have in BiGG, VMH, KEGG or MetaCyc, so a group may be only a fragment of its pathway.

1. 3R  3 Hydroxyacyl CoANADP oxidoreductase
   3 oxo 4Z decenoyl CoA + H+ + Nicotinamide adenine dinucleotide phosphate - reduced ⇌ 3 Hydroxy 4Z decenoyl CoA + Nicotinamide adenine dinucleotide phosphate  (cytosol)

2. 3 hydroxyacyl Coa dehydratase   R  3 hydroxy  4Z  decenyl CoA
   3 Hydroxy 4Z decenoyl CoA ⇌ 2 trans 4 cis decadienoyl CoA + H2O  (cytosol)

3. R hydroxy phenyl acyl CoA thioesterase  C101
   3 Hydroxy 4Z decenoyl CoA + H2O → 3 Hydroxy 4Z decenic acid + Coenzyme A + H+  (cytosol)
   Genes: k141_298_59

4. R 3 Hydroxyacid Acyl CoA Synthetase  C101
   3 Hydroxy 4Z decenic acid + ATP + Coenzyme A → 3 Hydroxy 4Z decenoyl CoA + AMP + Diphosphate  (cytosol)

5. R  Hydroxyacyl CoANADP oxidoreductase
   3 oxo 5Z tetradecenyl CoA + H+ + Nicotinamide adenine dinucleotide phosphate - reduced ⇌ 3 hydroxy 5Z tetradecenyl CoA + Nicotinamide adenine dinucleotide phosphate  (cytosol)

6. 3 hydroxyacyl Coa dehydratase   3R  3 hydroxy  5Z  tetradecenyl CoA
   3 hydroxy 5Z tetradecenyl CoA ⇌ H2O + Trans cis tetradeca 2 5 dienoyl CoA  (cytosol)

7. R hydroxy acyl CoA thioesterase  C141
   3 hydroxy 5Z tetradecenyl CoA + H2O → 3 hydroxy 5Z tetradecenic acid + Coenzyme A + H+  (cytosol)
   Genes: k141_298_59

8. R 3 Hydroxyacid Acyl CoA Synthetase  C141
   3 hydroxy 5Z tetradecenic acid + ATP + Coenzyme A → 3 hydroxy 5Z tetradecenyl CoA + AMP + Diphosphate  (cytosol)

9. 3R  3 Hydroxyacyl CoANADP oxidoreductase
   3 oxoheptanoyl CoA + H+ + Nicotinamide adenine dinucleotide phosphate - reduced ⇌ 3 Hydroxyheptanoyl CoA + Nicotinamide adenine dinucleotide phosphate  (cytosol)

10. 3 hydroxyacyl Coa dehydratase   3R  3 hydroxyheptanoyl CoA
   3 Hydroxyheptanoyl CoA ⇌ H2O + Hep 2 enoyl CoA  (cytosol)

11. R hydroxy acyl CoA thioesterase  C70
   3 Hydroxyheptanoyl CoA + H2O → 3 hydroxyheptanoic acid + Coenzyme A + H+  (cytosol)
   Genes: k141_298_59

12. R 3 Hydroxyacid Acyl CoA Synthetase  C70
   3 hydroxyheptanoic acid + ATP + Coenzyme A → 3 Hydroxyheptanoyl CoA + AMP + Diphosphate  (cytosol)

13. 3R  3 Hydroxyacyl CoANADP oxidoreductase
   3 Oxononanoyl CoA + H+ + Nicotinamide adenine dinucleotide phosphate - reduced ⇌ 3 Hydroxynonanoyl CoA + Nicotinamide adenine dinucleotide phosphate  (cytosol)

14. 3 hydroxyacyl Coa dehydratase   3R  3 hydroxynonanoyl CoA
   3 Hydroxynonanoyl CoA ⇌ H2O + Nona 2 enoyl CoA  (cytosol)

15. R hydroxy acyl CoA thioesterase  C90
   3 Hydroxynonanoyl CoA + H2O → 3 hydroxynonanoic acid + Coenzyme A + H+  (cytosol)
   Genes: k141_298_59

16. R 3 Hydroxyacid Acyl CoA Synthetase  C90
   3 hydroxynonanoic acid + ATP + Coenzyme A → 3 Hydroxynonanoyl CoA + AMP + Diphosphate  (cytosol)

17. R  Hydroxyacyl CoANADP oxidoreductase
   3 Oxophenyldecanoyl CoA + H+ + Nicotinamide adenine dinucleotide phosphate - reduced ⇌ 3 Hydroxyphenyldecanoyl CoA + Nicotinamide adenine dinucleotide phosphate  (cytosol)

18. 3 hydroxyacyl Coa dehydratase   3R  3 hydroxyphenyldecanoyl CoA
   3 Hydroxyphenyldecanoyl CoA ⇌ H2O + Phenyl deca 2 enoyl CoA  (cytosol)

19. R hydroxy phenyl acyl CoA thioesterase  Phenyl C100
   3 Hydroxyphenyldecanoyl CoA + H2O → 3 Hydroxy 10 phenyldecanoic acid + Coenzyme A + H+  (cytosol)
   Genes: k141_298_59

20. R 3 Hydroxyacid Acyl CoA Synthetase  Phenyl C100
   3 Hydroxy 10 phenyldecanoic acid + ATP + Coenzyme A → 3 Hydroxyphenyldecanoyl CoA + AMP + Diphosphate  (cytosol)

21. R  Hydroxyacyl CoANADP oxidoreductase
   3 Oxophenylbutanoyl CoA + H+ + Nicotinamide adenine dinucleotide phosphate - reduced ⇌ 3 Hydroxyphenylbutanoyl CoA + Nicotinamide adenine dinucleotide phosphate  (cytosol)

22. 3 hydroxyacyl Coa dehydratase   3R  3 hydroxyphenylbutanoyl CoA
   3 Hydroxyphenylbutanoyl CoA ⇌ H2O + 4 Phenyl but 2 enoyl CoA  (cytosol)

23. R hydroxy phenyl acyl CoA thioesterase  Phenyl C40
   3 Hydroxyphenylbutanoyl CoA + H2O → 3 Hydroxyphenylbutanoic acid + Coenzyme A + H+  (cytosol)
   Genes: k141_298_59

24. R 3 Hydroxyacid Acyl CoA Synthetase  Phenyl C40
   3 Hydroxyphenylbutanoic acid + ATP + Coenzyme A → 3 Hydroxyphenylbutanoyl CoA + AMP + Diphosphate  (cytosol)

25. R  Hydroxyacyl CoANADP oxidoreductase
   3 Oxophenylpentanoyl CoA + H+ + Nicotinamide adenine dinucleotide phosphate - reduced ⇌ 3 Hydroxyphenylpentanoyl CoA + Nicotinamide adenine dinucleotide phosphate  (cytosol)

26. 3 hydroxyacyl Coa dehydratase   3R  3 hydroxyphenylpentanoyl CoA
   3 Hydroxyphenylpentanoyl CoA ⇌ H2O + Phenyl pent 2 enoyl CoA  (cytosol)

27. R hydroxy phenyl acyl CoA thioesterase  Phenyl C50
   3 Hydroxyphenylpentanoyl CoA + H2O → 3 Hydroxy 5 phenylpentanoic acic + Coenzyme A + H+  (cytosol)
   Genes: k141_298_59

28. R 3 Hydroxyacid Acyl CoA Synthetase  Phenyl C50
   3 Hydroxy 5 phenylpentanoic acic + ATP + Coenzyme A → 3 Hydroxyphenylpentanoyl CoA + AMP + Diphosphate  (cytosol)

29. R  Hydroxyacyl CoANADP oxidoreductase
   3 Oxophenylhexanoyl CoA + H+ + Nicotinamide adenine dinucleotide phosphate - reduced ⇌ 3 Hydroxyphenylhexanoyl CoA + Nicotinamide adenine dinucleotide phosphate  (cytosol)

30. 3 hydroxyacyl Coa dehydratase   3R  3 hydroxyphenylhexanoyl CoA
   3 Hydroxyphenylhexanoyl CoA ⇌ H2O + Phenyl hexa 2 enoyl CoA  (cytosol)

31. R hydroxy phenyl acyl CoA thioesterase  Phenyl C60
   3 Hydroxyphenylhexanoyl CoA + H2O → 3 Hydroxy 6 phenylhexanoic acid + Coenzyme A + H+  (cytosol)
   Genes: k141_298_59

32. R 3 Hydroxyacid Acyl CoA Synthetase  Phenyl C60
   3 Hydroxy 6 phenylhexanoic acid + ATP + Coenzyme A → 3 Hydroxyphenylhexanoyl CoA + AMP + Diphosphate  (cytosol)

33. R  Hydroxyacyl CoANADP oxidoreductase
   3 Oxophenylheptanoyl CoA + H+ + Nicotinamide adenine dinucleotide phosphate - reduced ⇌ 3 Hydroxyphenylheptanoyl CoA + Nicotinamide adenine dinucleotide phosphate  (cytosol)

34. 3 hydroxyacyl Coa dehydratase   3R  3 hydroxyphenylheptanoyl CoA
   3 Hydroxyphenylheptanoyl CoA ⇌ H2O + Phenyl hepta 2 enoyl CoA  (cytosol)

35. R hydroxy phenyl acyl CoA thioesterase  Phenyl C70
   3 Hydroxyphenylheptanoyl CoA + H2O → 3 Hydroxy 7 phenylheptanoic acid + Coenzyme A + H+  (cytosol)
   Genes: k141_298_59

36. R 3 Hydroxyacid Acyl CoA Synthetase  Phenyl C70
   3 Hydroxy 7 phenylheptanoic acid + ATP + Coenzyme A → 3 Hydroxyphenylheptanoyl CoA + AMP + Diphosphate  (cytosol)

37. R  Hydroxyacyl CoANADP oxidoreductase
   3 Oxophenyloctanoyl CoA + H+ + Nicotinamide adenine dinucleotide phosphate - reduced ⇌ 3 Hydroxyphenyloctanoyl CoA + Nicotinamide adenine dinucleotide phosphate  (cytosol)

38. 3 hydroxyacyl Coa dehydratase   3R  3 hydroxyphenyloctanoyl CoA
   3 Hydroxyphenyloctanoyl CoA ⇌ H2O + Phenyl octa 2 enoyl CoA  (cytosol)

39. R hydroxy phenyl acyl CoA thioesterase  Phenyl C80
   3 Hydroxyphenyloctanoyl CoA + H2O → 3 Hydroxy 8 phenyloctanoic acid + Coenzyme A + H+  (cytosol)
   Genes: k141_298_59

40. R 3 Hydroxyacid Acyl CoA Synthetase  Phenyl C80
   3 Hydroxy 8 phenyloctanoic acid + ATP + Coenzyme A → 3 Hydroxyphenyloctanoyl CoA + AMP + Diphosphate  (cytosol)

41. R  Hydroxyacyl CoANADP oxidoreductase
   3 Oxophenylnonanoyl CoA + H+ + Nicotinamide adenine dinucleotide phosphate - reduced ⇌ 3 Hydroxyphenylnonanoyl CoA + Nicotinamide adenine dinucleotide phosphate  (cytosol)

42. 3 hydroxyacyl Coa dehydratase   3R  3 hydroxyphenylnonanoyl CoA
   3 Hydroxyphenylnonanoyl CoA ⇌ H2O + Phenyl nona 2 enoyl CoA  (cytosol)

43. R hydroxy phenyl acyl CoA thioesterase  Phenyl C90
   3 Hydroxyphenylnonanoyl CoA + H2O → 3 Hydroxy 9 phenylnonanoic acid + Coenzyme A + H+  (cytosol)
   Genes: k141_298_59

44. R 3 Hydroxyacid Acyl CoA Synthetase  Phenyl C90
   3 Hydroxy 9 phenylnonanoic acid + ATP + Coenzyme A → 3 Hydroxyphenylnonanoyl CoA + AMP + Diphosphate  (cytosol)

45. R  Hydroxyacyl CoANADP oxidoreductase
   3 Oxo 6 acetylthiohexanoyl CoA + H+ + Nicotinamide adenine dinucleotide phosphate - reduced ⇌ 3 Hydroxy 6 acetylthiohexanoyl CoA + Nicotinamide adenine dinucleotide phosphate  (cytosol)

46. 3 hydroxyacyl Coa dehydratase   3R  3 hydroxy 6 acetylthiohexanoyl CoA
   3 Hydroxy 6 acetylthiohexanoyl CoA ⇌ 6 acetylthiohex 2 enoyl CoA + H2O  (cytosol)

47. R hydroxy acetylthio acyl CoA thioesterase  Acetylthio C60
   3 Hydroxy 6 acetylthiohexanoyl CoA + H2O → 3 Hydroxy 6acetylthiohexanoic acid + Coenzyme A + H+  (cytosol)
   Genes: k141_298_59

48. R 3 Hydroxyacid Acyl CoA Synthetase  Acetylthio C60
   3 Hydroxy 6acetylthiohexanoic acid + ATP + Coenzyme A → 3 Hydroxy 6 acetylthiohexanoyl CoA + AMP + Diphosphate  (cytosol)

49. R 3 Hydroxyacid Acyl CoA Synthetase  C100
   3 hydroxydecanoic acid + ATP + Coenzyme A → (R)-Hydroxydecanoyl-CoA + AMP + Diphosphate  (cytosol)

50. R hydroxy acyl CoA thioesterase  C100
   (R)-Hydroxydecanoyl-CoA + H2O → 3 hydroxydecanoic acid + Coenzyme A + H+  (cytosol)
   Genes: k141_298_59

51. R 3 Hydroxyacid Acyl CoA Synthetase  C120
   3 Hydroxydodecanoic acid + ATP + Coenzyme A → (R)-3-Hydroxydodecanoyl-CoA + AMP + Diphosphate  (cytosol)

52. R hydroxy acyl CoA thioesterase  C120
   (R)-3-Hydroxydodecanoyl-CoA + H2O → 3 Hydroxydodecanoic acid + Coenzyme A + H+  (cytosol)
   Genes: k141_298_59

53. R 3 Hydroxyacid Acyl CoA Synthetase  C121
   3 Hydroxydodecanoic 5 en acid + ATP + Coenzyme A → (R)-Hydroxydodecanoyl-5-en-CoA + AMP + Diphosphate  (cytosol)

54. R hydroxy acyl CoA thioesterase  C121
   (R)-Hydroxydodecanoyl-5-en-CoA + H2O → 3 Hydroxydodecanoic 5 en acid + Coenzyme A + H+  (cytosol)
   Genes: k141_298_59

55. R 3 Hydroxyacid Acyl CoA Synthetase  C121d6
   3 Hydroxydodecanoic 6 en acid + ATP + Coenzyme A → 3 hydroxy 6Z dodedecenyl CoA + AMP + Diphosphate  (cytosol)

56. R hydroxy acyl CoA thioesterase  C121d6
   3 hydroxy 6Z dodedecenyl CoA + H2O → 3 Hydroxydodecanoic 6 en acid + Coenzyme A + H+  (cytosol)
   Genes: k141_298_59

57. R 3 Hydroxyacid Acyl CoA Synthetase  C140
   3 Hydroxytetradecanoic acid + ATP + Coenzyme A → (R)-3-hydroxytetradecanoyl-coa + AMP + Diphosphate  (cytosol)

58. R hydroxy acyl CoA thioesterase  C140
   (R)-3-hydroxytetradecanoyl-coa + H2O → 3 Hydroxytetradecanoic acid + Coenzyme A + H+  (cytosol)
   Genes: k141_298_59

59. R 3 Hydroxyacid Acyl CoA Synthetase  C141
   3 hydroxy cis myristol 7 en + ATP + Coenzyme A → (R)-3-hydroxy-cis-myristol-7-eoyl-CoA + AMP + Diphosphate  (cytosol)

60. R hydroxy acyl CoA thioesterase  C141
   (R)-3-hydroxy-cis-myristol-7-eoyl-CoA + H2O → 3 hydroxy cis myristol 7 en + Coenzyme A + H+  (cytosol)
   Genes: k141_298_59

61. R 3 Hydroxyacid Acyl CoA Synthetase  C142
   3 hydroxy 5Z 8Z tetradecedienic acid + ATP + Coenzyme A → 3 hydroxy 5Z 8Z tetradecedienyl CoA + AMP + Diphosphate  (cytosol)

62. 3 hydroxyacyl Coa dehydratase   3R  3 hydroxy 5Z 8Z  tetradecedienyl CoA
   3 hydroxy 5Z 8Z tetradecedienyl CoA ⇌ H2O + Trans cis cis tetradec 2 5 8 trienoyl CoA  (cytosol)

63. R hydroxy acyl CoA thioesterase  C142
   3 hydroxy 5Z 8Z tetradecedienyl CoA + H2O → 3 hydroxy 5Z 8Z tetradecedienic acid + Coenzyme A + H+  (cytosol)
   Genes: k141_298_59

64. R 3 Hydroxyacid Acyl CoA Synthetase  C160
   3 Hydroxyhexadecanoic acid + ATP + Coenzyme A → 3 Hydroxyhexadecanoyl CoA + AMP + Diphosphate  (cytosol)

65. R hydroxy acyl CoA thioesterase  C160
   3 Hydroxyhexadecanoyl CoA + H2O → 3 Hydroxyhexadecanoic acid + Coenzyme A + H+  (cytosol)
   Genes: k141_298_59

66. R 3 Hydroxyacid Acyl CoA Synthetase  C50
   3 Hydroxypentanoic acid + ATP + Coenzyme A → 3 Hydroxpypentoyl CoA + AMP + Diphosphate  (cytosol)

67. R hydroxy acyl CoA thioesterase  C50
   3 Hydroxpypentoyl CoA + H2O → 3 Hydroxypentanoic acid + Coenzyme A + H+  (cytosol)
   Genes: k141_298_59

68. R 3 Hydroxyacid Acyl CoA Synthetase  C60
   3 hydroxyhexanoic acid + ATP + Coenzyme A → (R)-Hydroxyhexanoyl-CoA + AMP + Diphosphate  (cytosol)

69. R hydroxy acyl CoA thioesterase  C60
   (R)-Hydroxyhexanoyl-CoA + H2O → 3 hydroxyhexanoic acid + Coenzyme A + H+  (cytosol)
   Genes: k141_298_59

70. R 3 Hydroxyacid Acyl CoA Synthetase  C80
   3 hydroxyoctanoic acid + ATP + Coenzyme A → (R)-Hydroxyoctanoyl-CoA + AMP + Diphosphate  (cytosol)

71. R hydroxy acyl CoA thioesterase  C80
   (R)-Hydroxyoctanoyl-CoA + H2O → 3 hydroxyoctanoic acid + Coenzyme A + H+  (cytosol)
   Genes: k141_298_59

72. R 3 Hydroxyacid Acyl CoA Synthetase  Acetylthio C40
   3 Hydroxy 4 acetylthiobutanoic acid + ATP + Coenzyme A → 3 Hydroxy 4 acetylthiobutanyl CoA + AMP + Diphosphate  (cytosol)

73. R hydroxy acetylthio acyl CoA thioesterase  Acetylthio C40
   3 Hydroxy 4 acetylthiobutanyl CoA + H2O → 3 Hydroxy 4 acetylthiobutanoic acid + Coenzyme A + H+  (cytosol)
   Genes: k141_298_59

Subsystem: PHAs Metabolism